Pathway: Biosynthesis of cofactors - Gardnerella vaginalis ATCC 14019
KEGG pathway gvg01240
Organism: Gardnerella vaginalis ATCC 14019 (Prokaryotes > Bacteria > Actinomycetota > Gardnerella)
Projected from a reference pathway through KEGG orthologs, so not all of it need apply to this organism.
Class: Pathway map

De novo pyrimidine biosynthesis, glutamine (+ PRPP) => UMP (module M00051, partly present):
Step 1: L-Glutamine => Carbamoyl phosphate. 2 ATP + L-Glutamine + HCO3- + H2O <=> 2 ADP + Orthophosphate + L-Glutamate + Carbamoyl phosphate (R00575, EC 6.3.5.5). Catalysed by carbamoyl-phosphate synthase large subunit: carB (HMPREF0421_20758); carbamoyl-phosphate synthase small subunit: carA (HMPREF0421_20757).
Step 2: Carbamoyl phosphate => N-Carbamoyl-L-aspartate. Carbamoyl phosphate + L-Aspartate <=> Orthophosphate + N-Carbamoyl-L-aspartate (R01397, EC 2.1.3.2). Catalysed by aspartate carbamoyltransferase catalytic subunit: pyrB (HMPREF0421_20748).
Step 3: N-Carbamoyl-L-aspartate => (S)-Dihydroorotate. (S)-Dihydroorotate + H2O <=> N-Carbamoyl-L-aspartate (R01993, EC 3.5.2.3). Catalysed by dihydroorotase: HMPREF0421_20749.
Step 4: (S)-Dihydroorotate => Orotate. (S)-Dihydroorotate + Quinone <=> Orotate + Hydroquinone (R01868, EC 1.3.5.2). Catalysed by dihydroorotate dehydrogenase: HMPREF0421_20395. Alternatively: (S)-Dihydroorotate + NAD+ <=> Orotate + H+ + NADH (R01869, EC 1.3.1.14). Catalysed by dihydroorotate dehydrogenase electron transfer subunit: HMPREF0421_20751; dihydroorotate dehydrogenase (NAD+) catalytic subunit: HMPREF0421_20752.
Step 5: Orotate + 5-Phospho-alpha-D-ribose 1-diphosphate => Orotidine 5'-phosphate. Orotidine 5'-phosphate + Diphosphate <=> Orotate + 5-Phospho-alpha-D-ribose 1-diphosphate (R01870, EC 2.4.2.10). Catalysed by orotate phosphoribosyltransferase: pyrE (HMPREF0421_20753).
Step 6: Orotidine 5'-phosphate => UMP. Orotidine 5'-phosphate <=> UMP + CO2 (R00965, EC 4.1.1.23). Catalysed by orotidine-5'-phosphate decarboxylase: pyrF (HMPREF0421_20750), pyrF (HMPREF0421_20759).

Adenine ribonucleotide biosynthesis, IMP => ADP,ATP (module M00049, partly present):
Step 1: IMP => N6-(1,2-Dicarboxyethyl)-AMP. GTP + IMP + L-Aspartate <=> GDP + Orthophosphate + N6-(1,2-Dicarboxyethyl)-AMP (R01135, EC 6.3.4.4). Catalysed by adenylosuccinate synthase: purA (HMPREF0421_20055).
Step 2: N6-(1,2-Dicarboxyethyl)-AMP => AMP. N6-(1,2-Dicarboxyethyl)-AMP <=> Fumarate + AMP (R01083, EC 4.3.2.2). Catalysed by adenylosuccinate lyase: HMPREF0421_20644.
Step 3: AMP => ADP. ATP + AMP <=> 2 ADP (R00127, EC 2.7.4.3). Catalysed by adenylate kinase: HMPREF0421_21262.
Step 4: ADP => ATP. Reaction R00331. No gene is listed for this step.

Pyrimidine ribonucleotide biosynthesis, UMP => UDP/UTP,CDP/CTP (module M00052, partly present):
Step 1: UMP <=> UDP. ATP + UMP <=> ADP + UDP (R00158, EC 2.7.4.22). Catalysed by uridylate kinase: pyrH (HMPREF0421_20809).
Step 2: UDP <=> UTP. Reaction R00156. No gene is listed for this step.
Step 3: UTP => CTP. ATP + UTP + Ammonia <=> ADP + Orthophosphate + CTP (R00571, EC 6.3.4.2). Catalysed by CTP synthase: pyrG (HMPREF0421_21084). Alternatively: ATP + UTP + L-Glutamine + H2O <=> ADP + Orthophosphate + CTP + L-Glutamate (R00573, EC 6.3.4.2). Catalysed by CTP synthase: pyrG.
Step 4: CTP <=> CDP. Reaction R00570. No gene is listed for this step.

C1-unit interconversion, prokaryotes (module M00140, partly present):
Step 1: Tetrahydrofolate => 5,10-Methylenetetrahydrofolate. Reaction R00945. No gene is listed for this step.
Step 2: 5,10-Methylenetetrahydrofolate <=> 5,10-Methenyltetrahydrofolate. 5,10-Methylenetetrahydrofolate + NADP+ <=> 5,10-Methenyltetrahydrofolate + NADPH (R01220, EC 1.5.1.5). Catalysed by methylenetetrahydrofolate dehydrogenase (NADP+) / methenyltetrahydrofolate cyclohydrolase: folD (HMPREF0421_20985).
Step 3: 5,10-Methenyltetrahydrofolate <=> 10-Formyltetrahydrofolate. 5,10-Methenyltetrahydrofolate + H2O <=> 10-Formyltetrahydrofolate + H+ (R01655, EC 3.5.4.9). Catalysed by methylenetetrahydrofolate dehydrogenase (NADP+) / methenyltetrahydrofolate cyclohydrolase: folD.
Step 4: 10-Formyltetrahydrofolate => Tetrahydrofolate. Tetrahydrofolate + Formate + ATP <=> ADP + Orthophosphate + 10-Formyltetrahydrofolate (R00943, EC 6.3.4.3). Catalysed by formate--tetrahydrofolate ligase: HMPREF0421_20275.

Coenzyme A biosynthesis, pantothenate => CoA (module M00120, partly present):
Step 1: Pantothenate => D-4'-Phosphopantothenate. ATP + Pantothenate <=> ADP + D-4'-Phosphopantothenate (R03018, EC 2.7.1.33). Catalysed by type III pantothenate kinase: HMPREF0421_20922.
Step 2: D-4'-Phosphopantothenate => (R)-4'-Phosphopantothenoyl-L-cysteine. Reaction R04230 or R04231. No gene is listed for this step.
Step 3: (R)-4'-Phosphopantothenoyl-L-cysteine => Pantetheine 4'-phosphate. Reaction R03269. No gene is listed for this step.
Step 4: Pantetheine 4'-phosphate => Dephospho-CoA. ATP + Pantetheine 4'-phosphate <=> Diphosphate + Dephospho-CoA (R03035, EC 2.7.7.3). Catalysed by pantetheine-phosphate adenylyltransferase: HMPREF0421_21135.
Step 5: Dephospho-CoA => CoA. ATP + Dephospho-CoA <=> ADP + CoA (R00130, EC 2.7.1.24). Catalysed by dephospho-CoA kinase: coaE (HMPREF0421_20978).

Further reactions:
* L-Glutamate => L-Glutamyl-tRNA(Glu). tRNA(Glu) + L-Glutamate + ATP <=> L-Glutamyl-tRNA(Glu) + Diphosphate + AMP (R05578, EC 6.1.1.17). Catalysed by glutamyl-tRNA synthetase: gltX (HMPREF0421_21307).
* Riboflavin => FMN. ATP + Riboflavin <=> ADP + FMN (R00549, EC 2.7.1.26). Catalysed by riboflavin kinase / FMN adenylyltransferase: HMPREF0421_20346.
* FMN => FAD. ATP + FMN <=> Diphosphate + FAD (R00161, EC 2.7.7.2). Catalysed by riboflavin kinase / FMN adenylyltransferase: HMPREF0421_20346.
* 1-Deoxy-D-xylulose 5-phosphate + Iminoglycine + Thiocarboxy-[sulfur-carrier protein] => 2-[(2R,5Z)-2-Carboxy-4-methylthiazol-5(2H)-ylidene]ethyl phosphate. 1-Deoxy-D-xylulose 5-phosphate + Iminoglycine + Thiocarboxy-[sulfur-carrier protein] <=> 2-[(2R,5Z)-2-Carboxy-4-methylthiazol-5(2H)-ylidene]ethyl phosphate + Sulfur-carrier protein + 2 H2O (R10247, EC 2.8.1.10). Catalysed by thiazole synthase: thiG (HMPREF0421_20255).
* Aminoimidazole ribotide => 4-Amino-2-methyl-5-(phosphooxymethyl)pyrimidine. Aminoimidazole ribotide + S-Adenosyl-L-methionine <=> 4-Amino-2-methyl-5-(phosphooxymethyl)pyrimidine + 5'-Deoxyadenosine + L-Methionine + Formate + CO (R03472, EC 4.1.99.17). Catalysed by phosphomethylpyrimidine synthase: thiC (HMPREF0421_20627).
* 4-Amino-2-methyl-5-(phosphooxymethyl)pyrimidine => 4-Amino-5-hydroxymethyl-2-methylpyrimidine diphosphate. ATP + 4-Amino-2-methyl-5-(phosphooxymethyl)pyrimidine <=> ADP + 4-Amino-5-hydroxymethyl-2-methylpyrimidine diphosphate (R04509, EC 2.7.4.7). Catalysed by hydroxymethylpyrimidine/phosphomethylpyrimidine kinase: thiD (HMPREF0421_20209).
* 1,4-Dihydroxy-2-naphthoate + all-trans-Polyprenyl diphosphate => Demethylmenaquinol. all-trans-Polyprenyl diphosphate + 1,4-Dihydroxy-2-naphthoate <=> Demethylmenaquinol + Diphosphate + CO2 (R10757, EC 2.5.1.74). Catalysed by 1,4-dihydroxy-2-naphthoate polyprenyltransferase: HMPREF0421_20560.
* Nicotinate D-ribonucleotide => Deamino-NAD+. ATP + Nicotinate D-ribonucleotide <=> Diphosphate + Deamino-NAD+ (R03005, EC 2.7.7.18). Catalysed by nicotinate-nucleotide adenylyltransferase: nadD (HMPREF0421_20862).
* Deamino-NAD+ => NAD+. ATP + Deamino-NAD+ + L-Glutamine + H2O <=> AMP + Diphosphate + NAD+ + L-Glutamate (R00257, EC 6.3.5.1). Catalysed by NAD+ synthase (glutamine-hydrolysing): nadE (HMPREF0421_20632).
* Glycine => Iminoglycine. Glycine + Oxygen <=> Iminoglycine + Hydrogen peroxide (R07463, EC 1.4.3.19). Catalysed by glycine oxidase: thiO (HMPREF0421_20253).
* 7,8-Dihydroneopterin => 6-(Hydroxymethyl)-7,8-dihydropterin. 7,8-Dihydroneopterin <=> Glycolaldehyde + 6-(Hydroxymethyl)-7,8-dihydropterin (R03504, EC 4.1.2.25). Catalysed by dihydroneopterin aldolase / 2-amino-4-hydroxy-6-hydroxymethyldihydropteridine diphosphokinase: HMPREF0421_20443.
* Dihydropteroate => Dihydrofolate. ATP + Dihydropteroate + L-Glutamate <=> ADP + Orthophosphate + Dihydrofolate (R02237, EC 6.3.2.12, 6.3.2.17). Catalysed by dihydrofolate synthase / folylpolyglutamate synthase: folC (HMPREF0421_21186).
* Dihydrofolate <=> Tetrahydrofolate. Tetrahydrofolate + NAD+ <=> Dihydrofolate + NADH + H+ (R00936, EC 1.5.1.3). Catalysed by dihydrofolate reductase: folA (HMPREF0421_20548).
* Dihydrofolate <=> Tetrahydrofolate. Tetrahydrofolate + NADP+ <=> Dihydrofolate + NADPH + H+ (R00939, EC 1.5.1.3). Catalysed by dihydrofolate reductase: folA.
* D-Glucose 1-phosphate => UDP-glucose. UTP + D-Glucose 1-phosphate <=> Diphosphate + UDP-glucose (R00289, EC 2.7.7.9). Catalysed by UTP--glucose-1-phosphate uridylyltransferase: HMPREF0421_20826.
* 2-Dehydropantoate => (R)-Pantoate. (R)-Pantoate + NADP+ <=> 2-Dehydropantoate + NADPH + H+ (R02472, EC 1.1.1.169). Catalysed by 2-dehydropantoate 2-reductase: HMPREF0421_20203.
* Thiamine => Thiamin diphosphate. ATP + Thiamine <=> AMP + Thiamin diphosphate (R00619, EC 2.7.6.2). Catalysed by thiamine pyrophosphokinase: HMPREF0421_21167.
* 6-Amino-6-deoxyfutalosine => Futalosine. 6-Amino-6-deoxyfutalosine + H2O <=> Futalosine + Ammonia (R10695, EC 3.5.4.40). Catalysed by aminodeoxyfutalosine deaminase: HMPREF0421_20381.
* L-Valine <=> 3-Methyl-2-oxobutanoic acid. L-Valine + 2-Oxoglutarate <=> 3-Methyl-2-oxobutanoic acid + L-Glutamate (R01214, EC 2.6.1.42). Catalysed by branched-chain amino acid aminotransferase: ilvE (HMPREF0421_20722).
* D-Ribose 5-phosphate + D-Glyceraldehyde 3-phosphate + L-Glutamine => Pyridoxal phosphate. D-Ribose 5-phosphate + D-Glyceraldehyde 3-phosphate + L-Glutamine <=> Pyridoxal phosphate + L-Glutamate + 3 H2O + Orthophosphate (R10089, EC 4.3.3.6). Catalysed by pyridoxal 5'-phosphate synthase pdxS subunit: HMPREF0421_20919; pyridoxal 5'-phosphate synthase pdxT subunit: pdxT (HMPREF0421_20920).
* NAD+ => NADP+. ATP + NAD+ <=> ADP + NADP+ (R00104, EC 2.7.1.23). Catalysed by NAD+ kinase: HMPREF0421_20594.
* Dihydrofolate <=> Folate. Dihydrofolate + NAD+ <=> Folate + NADH + H+ (R02235, EC 1.5.1.3). Catalysed by dihydrofolate reductase: folA.
* Folate => Tetrahydrofolate. Tetrahydrofolate + 2 NAD+ <=> Folate + 2 NADH + 2 H+ (R00937, EC 1.5.1.3). Catalysed by dihydrofolate reductase: folA.
* Tetrahydrofolate <=> THF-L-glutamate. ATP + Tetrahydrofolate + L-Glutamate <=> ADP + Orthophosphate + THF-L-glutamate (R00942, EC 6.3.2.17). Catalysed by dihydrofolate synthase / folylpolyglutamate synthase: folC.
* Folate => Tetrahydrofolate. Tetrahydrofolate + 2 NADP+ <=> Folate + 2 NADPH + 2 H+ (R00940, EC 1.5.1.3). Catalysed by dihydrofolate reductase: folA.
* Dihydrofolate <=> Folate. Dihydrofolate + NADP+ <=> Folate + NADPH + H+ (R02236, EC 1.5.1.3). Catalysed by dihydrofolate reductase: folA.
* Thiamine => 5-(2-Hydroxyethyl)-4-methylthiazole + 4-Amino-5-hydroxymethyl-2-methylpyrimidine. Thiamine + H2O <=> 4-Amino-5-hydroxymethyl-2-methylpyrimidine + 5-(2-Hydroxyethyl)-4-methylthiazole + H+ (R02133, EC 3.5.99.2). Catalysed by thiaminase (transcriptional activator TenA): HMPREF0421_21010.
* 4-Amino-5-hydroxymethyl-2-methylpyrimidine => 4-Amino-2-methyl-5-(phosphooxymethyl)pyrimidine. ATP + 4-Amino-5-hydroxymethyl-2-methylpyrimidine <=> ADP + 4-Amino-2-methyl-5-(phosphooxymethyl)pyrimidine (R03471, EC 2.7.1.49). Catalysed by hydroxymethylpyrimidine/phosphomethylpyrimidine kinase: thiD.
* 5-(2-Hydroxyethyl)-4-methylthiazole => 4-Methyl-5-(2-phosphooxyethyl)thiazole. ATP + 5-(2-Hydroxyethyl)-4-methylthiazole <=> ADP + 4-Methyl-5-(2-phosphooxyethyl)thiazole (R04448, EC 2.7.1.50). Catalysed by hydroxyethylthiazole kinase: thiE (HMPREF0421_20208), thiE (HMPREF0421_20554).
* L-Methionine => S-Adenosyl-L-methionine. Orthophosphate + Diphosphate + S-Adenosyl-L-methionine <=> ATP + L-Methionine + H2O (R00177, EC 2.5.1.6). Catalysed by S-adenosylmethionine synthetase: metK (HMPREF0421_20762).
* Nicotinate => Nicotinate D-ribonucleotide. Nicotinate D-ribonucleotide + Diphosphate + ADP + Orthophosphate <=> Nicotinate + 5-Phospho-alpha-D-ribose 1-diphosphate + ATP + H2O + H+ (R01724, EC 6.3.4.21). Catalysed by nicotinate phosphoribosyltransferase: pncB (HMPREF0421_21136).
* 7,8-Dihydrobiopterin => Tetrahydrobiopterin. Tetrahydrobiopterin + NADP+ <=> 7,8-Dihydrobiopterin + NADPH + H+ (R11765, EC 1.5.1.3). Catalysed by dihydrofolate reductase: folA.
* THF-polyglutamate <=> THF-polyglutamate. ATP + THF-polyglutamate(n) + L-Glutamate <=> ADP + Orthophosphate + THF-polyglutamate(n+1) (R04241, EC 6.3.2.17). Catalysed by dihydrofolate synthase / folylpolyglutamate synthase: folC.

Modules complete in this genome:
* Pyridoxal phosphate biosynthesis, R5P + glyceraldehyde-3P + glutamine => pyridoxal-P (M00916)
